One subsystem of AGORA2 Enterococcus faecalis D1, a genome-scale metabolic model of Enterococcus faecalis D1, version 2.01: 11 reactions and 1 gene.

reaction | equation | compartment | EC | gene rule | PMID
Cobinamide adenyltransferase | ATP + Cobinamide + H+ <-> Adenosyl cobinamide + triphosphate(5-) | cytosol | 2.5.1.17 | - | -
Adenosyl cobinamide kinase | Adenosyl cobinamide + ATP -> Adenosyl cobinamide phosphate + ADP + H+ | cytosol | 2.7.1.156 | - | -
Adenosyl cobinamide phosphate guanyltransferase | Adenosyl cobinamide phosphate + GTP + H+ -> Adenosine-GDP-cobinamide + Diphosphate | cytosol | 2.7.1.156 | - | -
Adenosylcobalamin 5-phosphate synthase | Adenosine-GDP-cobinamide + N1-(alpha-D-ribosyl)-5,6-dimethylbenzimidazole -> Adenosylcobalamin + GMP + H+ | cytosol | 3.1.3.73 | - | -
Oxygen Independent coproporphyrinogen-III oxidase | 2 S-Adenosyl-L-methionine + Coproporphyrinogen III -> 2 CO2 + 2 5-Deoxyadenosine + 2 L-methionine + Protoporphyrinogen IX | cytosol | 1.3.99.22 | - | -
protoporphyrinogen oxidase (anaerobic) | 3 Fumarate + Protoporphyrinogen IX -> Protoporphyrin + 3 Succinate | cytosol | 1.3.3.4 | - | -
cob(I)yrinic acid a,c-diamide adenosyltransferase | ATP + Cob(I)yrinate a,c diamide + H+ -> Adenosyl cobyrinate diamide + triphosphate(5-) | cytosol | 2.5.1.17 | 1169247.3.1484_30.peg | -
alpha-ribazole 5-phosphate phosphatase | N1-(5-Phospho-alpha-D-ribosyl)-5,6-dimethylbenzimidazole + H2O -> phosphate + N1-(alpha-D-ribosyl)-5,6-dimethylbenzimidazole | cytosol | 3.1.3.- | - | -
uroporphyrinogen methyltransferase | 2 S-Adenosyl-L-methionine + Uroporphyrinogen III -> 2 S-Adenosyl-L-homocysteine + dihydrosirohydrochlorin + H+ | cytosol | 2.1.1.107 | - | -
sirohydrochlorin dehydrogenase (NAD) | dihydrosirohydrochlorin + NAD+ -> H+ + NADH + sirohydrochlorin | cytosol | 1.3.1.76, 2.1.1.107 | - | -
sirohydrochlorin ferrochelatase | Fe2+ + sirohydrochlorin -> 3 H+ + Siroheme | cytosol | 2.1.1.107, 1.3.1.76, 4.99.1.4 | - | -

Subsystem: Vitamin B12 metabolism